EMBL GEMs Pseudomonas protegens CHA0: genome-scale metabolic model of Pseudomonas protegens CHA0
Built automatically with CarveMe from the RefSeq genome (Machado et al. 2018, PMID 30192979).

The model has 1983 reactions, 1347 metabolites and 1387 genes. Metabolites by compartment: cytosol 903, periplasm 252, extracellular space 192.
The model file names no subsystems; reactions are grouped by the subsystem or pathway that their identifiers have in BiGG, VMH, KEGG or MetaCyc, so a group may be only a fragment of its pathway.

Subsystems (reactions, genes):
- Exchange and demand reactions: 194, 0
- Transport, Inner Membrane: 185, 195
- Cofactor and Prosthetic Group Biosynthesis: 137, 143
- Glycerophospholipid metabolism: 125, 27
- Cell Envelope Biosynthesis: 122, 62
- Transport, Outer Membrane Porin: 109, 15
- Alternate Carbon Metabolism: 94, 99
- Transport: 90, 94
- Nucleotide Salvage Pathway: 86, 70
- Membrane Lipid Metabolism: 51, 48
- Inorganic Ion Transport and Metabolism: 46, 55
- Lipopolysaccharide Biosynthesis / Recycling: 44, 34
- Arginine and proline metabolism: 42, 51
- Transport, extracellular: 42, 33
- Transport, Outer Membrane: 38, 21
- Oxidative Phosphorylation: 31, 69
- Murein Recycling: 29, 22
- PHAs Metabolism: 24, 4
- Aromatic Compounds Degradation, B Ketoadipate pathway: 22, 21
- Valine, leucine, and isoleucine metabolism: 21, 19
- Purine and Pyrimidine Biosynthesis: 21, 25
- Glycolysis / Gluconeogenesis: 21, 26
- Tyrosine, Tryptophan, and Phenylalanine Metabolism: 20, 33
- Reactions with no subsystem: 19, 17
- Methionine Metabolism: 18, 17
- Histidine metabolism: 17, 20
- Lysine metabolism: 16, 12
- Threonine and Lysine Metabolism: 14, 20
- Citric Acid Cycle: 12, 20
- Cysteine Metabolism: 12, 18
- Pentose phosphate pathway: 12, 12
- Murein Biosynthesis: 12, 8
- Nitrogen metabolism: 11, 10
- Glycine and Serine Metabolism: 10, 19
- Membrane Metabolism: 10, 3
- Folate Metabolism: 10, 14
- Pyruvate metabolism: 9, 13
- Alanine and Aspartate Metabolism: 9, 18
- 4 hydroxyphenylacetate catabolism: 8, 10
- Phosphate and sulfur: 8, 2
- Valine, leucine and isoleucine degradation: 7, 7
- Tyrosine metabolism: 6, 8
- Fatty Acid Metabolism: 6, 2
- Fatty acid activation: 6, 5
- Glutamate metabolism: 6, 11
- Anaplerotic Reactions: 6, 6
- Lipids: 5, 4
- Vitamins and Cofactor Biosynthesis: 5, 3
- Methylglyoxal Metabolism: 5, 10
- Carbohydrates and related molecules: 4, 3
- Sulfur metabolism: 4, 5
- Purine metabolism: 4, 2
- Amino Acid Metabolism: 4, 5
- Glyoxylate Metabolism: 4, 3
- Glyoxylate and dicarboxylate metabolism: 4, 8
- NAD Metabolism: 4, 2
- Glycolysis: 3, 4
- Aromatic Acid Breakdown: 3, 5
- Fatty Acid Degradation: 3, 9
- Lysine biosynthesis: 3, 2
- TCA cycle: 3, 4
- Putative Transporters: 3, 2
- Folate biosynthesis: 3, 2
- Pyrimidine catabolism: 3, 2
- Central Metabolism: 3, 7
- Glycine, serine, alanine, and threonine metabolism: 3, 4
- Propanoate metabolism: 2, 3
- Nucleotides and nucleic acids: 2, 2
- Nucleotide Metabolism: 2, 1
- Glycerolipid metabolism: 2, 4
- Redox Metabolism: 2, 4
- ATP-driven transport: 2, 4
- Glycine, serine and threonine metabolism: 2, 4
- Alternate Carbon and Nitrogen source, Amines and Polyamines Metabolism: 2, 3
- Butanoate metabolism: 2, 6
- Aromatic Compound degradation: 2, 2
- Other Amino Acid Metabolism: 2, 4
- Transport, ABC system: 2, 11
- Pyrimidine metabolism: 2, 1
- Riboflavin metabolism: 2, 4
- Amino acids and related molecules: 2, 1
- Fructose and mannose metabolism: 2, 2
- Biomass and maintenance functions: 2, 4
- Gluconeogenesis: 2, 2
- Respiration: 2, 2
- Benzoate degradation: 1, 4
- Urea cycle and metabolism of amino groups: 1, 1
- Thiamine metabolism: 1, 0
- IMP Biosynthesis: 1, 2
- Ubiquinone Biosynthesis: 1, 1
- Cellulose Metabolism: 1, 1
- Phenylacetyl-CoA pathway: 1, 0
- Tetrahydrobiopterin: 1, 0
- Methane metabolism: 1, 6
- Wood Ljungadhl Pathway: 1, 1
- Membrane bioenergetics: 1, 0
- Glutathione metabolism: 1, 3
- Terpenoid backbone biosynthesis: 1, 1
- Energy Metabolism: 1, 0
- ICIT transport: 1, 1
- Channel-type facilitator: 1, 3
- Polyprenyl Metabolism: 1, 1
- Photosynthesis: 1, 1
- Other: 1, 0
- Nitrite metabolism: 1, 1
- ORN transport: 1, 4
- Phenylalanine metabolism: 1, 5
- Homogentisate Pathway: 1, 1
- Vitamin B6 metabolism: 1, 0
- Nucleotides: 1, 2
- Secondary transporters: 1, 0
- Cofactor Metabolism: 1, 0
- Oxidoreduction of electron transfer metabolites: 1, 1
- SUCC transport: 1, 1
- Lipopolysaccharide biosynthesis: 1, 1
- Cofactor and Prosthetic Group Metabolism: 1, 2
- Tryptophan metabolism: 1, 4
- Aminosugar metabolism: 1, 1
- UREA CYCLE: 1, 3

Biomass reaction Biomass reaction: 0.000215957 10-Formyltetrahydrofolate + 0.497466 L-Alanine + 0.000215957 S-Adenosyl-L-methionine + 0.286451 L-Arginine + 0.233442 L-Asparagine + 0.233442 L-Aspartate + 52.4155 ATP + 0.00504062 Calcium + 0.00504062 Chloride + 0.000557809 Coenzyme A + 9.68419e-05 Co2+ + 0.129292 CTP + 0.000686609 Cu2+ + 0.0886878 L-Cysteine + 0.0253397 DATP + 0.0261638 DCTP + 0.0261638 DGTP + 0.0253397 DTTP + 0.000215957 Flavin adenine dinucleotide oxidized + 0.00650293 Fe2+ + 0.00756142 Fe3+ + 0.254849 L-Glutamine + 0.254849 L-Glutamate + 0.59329 Glycine + 0.208303 GTP + 47.0666 H2O + 0.0917461 L-Histidine + 0.281354 L-Isoleucine + 0.189029 Potassium + 0.436303 L-Leucine + 0.332324 L-Lysine + 0.148832 L-Methionine + 0.00840103 Magnesium + 0.000215957 5,10-Methylenetetrahydrofolate + 0.000669178 Mn2+ + 9.68419e-05 Menaquinol 8 + 0.00177318 Nicotinamide adenine dinucleotide + 0.000432883 Nicotinamide adenine dinucleotide phosphate + 0.179414 L-Phenylalanine + 0.214074 L-Proline + 0.000215957 Pyridoxal 5'-phosphate + 0.000215957 Riboflavin + 0.208977 L-Serine + 0.004201 Sulfate + 0.000215957 5,6,7,8-Tetrahydrofolate + 0.000215957 Thiamine diphosphate + 0.245675 L-Threonine + 0.0550478 L-Tryptophan + 0.133541 L-Tyrosine + 0.0968419 Undecaprenyl-diphospho-N-acetylmuramoyl-(N-acetylglucosamine)-L-ala-D-glu-meso-2,6-diaminopimeloyl-D-ala-D-ala + 0.139553 UTP + 0.409798 L-Valine + 0.000330231 Zinc => 52.2462 ADP + 52.2462 H+ + 52.242 Phosphate + 0.749462 Diphosphate